One subsystem of KBase model GCF_000953655.1, a genome-scale metabolic model of Legionella hackeliae: 51 reactions and 36 genes.
The model file names no subsystems; reactions are grouped by the subsystem or pathway that their identifiers have in BiGG, VMH, KEGG or MetaCyc, so a group may be only a fragment of its pathway.

1. L-methionine R-oxide transport via ABC system
   H2O [cytosol] + ATP [cytosol] + L-methionine R-oxide [extracellular space] → ADP [cytosol] + Phosphate [cytosol] + H+ [cytosol] + L-methionine R-oxide [cytosol]
   Genes: LHA_RS03600 and LHA_RS03595

2. Lead (Pb+2) ABC transporter
   H2O [cytosol] + ATP [cytosol] + Pb [cytosol] → ADP [cytosol] + Phosphate [cytosol] + H+ [cytosol] + Pb [extracellular space]
   Genes: LHA_RS02590

3. oligopeptide-transporting ATPase, EC 3.6.3.23, 3.A.1.5.-
   H2O [cytosol] + ATP [cytosol] + L-alanylglycine [extracellular space] → ADP [cytosol] + Phosphate [cytosol] + H+ [cytosol] + L-alanylglycine [cytosol]
   Genes: LHA_RS05845

4. Dipeptide transport via ABC system (ala-thr), EC 3.A.1.5.-
   H2O [cytosol] + ATP [cytosol] + ala-L-Thr-L [extracellular space] → ADP [cytosol] + Phosphate [cytosol] + H+ [cytosol] + ala-L-Thr-L [cytosol]
   Genes: LHA_RS05845

5. phosphate ABC transporter permease protein
   PPi [cytosol] + H+ [cytosol] → PPi [extracellular space] + H+ [extracellular space]
   Genes: LHA_RS00160 and LHA_RS12480

6. Dipeptide transport via ABC system (ala-glu), EC 3.A.1.5.-
   H2O [cytosol] + ATP [cytosol] + ala-L-glu-L [extracellular space] → ADP [cytosol] + Phosphate [cytosol] + H+ [cytosol] + ala-L-glu-L [cytosol]
   Genes: LHA_RS05845

7. Branched chain amino acid:H+ symporter (Leucine)
   H+ [extracellular space] + L-Leucine [extracellular space] ⇌ H+ [cytosol] + L-Leucine [cytosol]
   Genes: LHA_RS14205

8. chromate transport out via proton antiport, EC 2.A.51.-.-
   H+ [extracellular space] + chromate [cytosol] ⇌ H+ [cytosol] + chromate [extracellular space]
   Genes: LHA_RS01375

9. oligopeptide-transporting ATPase, EC 3.6.3.23, 3.A.1.5.-
   H2O [cytosol] + ATP [cytosol] + Cys-Gly [extracellular space] → ADP [cytosol] + Phosphate [cytosol] + H+ [cytosol] + Cys-Gly [cytosol]
   Genes: LHA_RS05845

10. oligopeptide-transporting ATPase, EC 3.6.3.23, 3.A.1.5.-
   H2O [cytosol] + ATP [cytosol] + Gly-Met [extracellular space] → ADP [cytosol] + Phosphate [cytosol] + H+ [cytosol] + Gly-Met [cytosol]
   Genes: LHA_RS05845

11. cytochrome oxidase bo3 (ubiquinol-8: 2.5 protons)
   0.5 O2 [cytosol] + 2.5 H+ [cytosol] + Ubiquinol-8 [cytosol] → H2O [cytosol] + 2.5 H+ [extracellular space] + Ubiquinone-8 [cytosol]
   Genes: LHA_RS04890 or LHA_RS04880 or LHA_RS04875 or LHA_RS04885 or (LHA_RS04240 and LHA_RS11670 and LHA_RS11665 and LHA_RS04235) or LHA_RS13675 or (LHA_RS12705 and LHA_RS12710)

12. Hexadecanoate transport via proton symport
   H+ [extracellular space] + Palmitate [extracellular space] ⇌ H+ [cytosol] + Palmitate [cytosol]
   Genes: LHA_RS10650

13. oligopeptide-transporting ATPase, EC 3.6.3.23, 3.A.1.5.-
   H2O [cytosol] + ATP [cytosol] + ala-L-asp-L [extracellular space] → ADP [cytosol] + Phosphate [cytosol] + H+ [cytosol] + ala-L-asp-L [cytosol]
   Genes: LHA_RS05845

14. Branched chain amino acid:H+ symporter (Isoleucine)
   H+ [extracellular space] + L-Isoleucine [extracellular space] ⇌ H+ [cytosol] + L-Isoleucine [cytosol]
   Genes: LHA_RS14205

15. Gly-Phe ABC transporters, EC 3.A.1.5.-
   H2O [cytosol] + ATP [cytosol] + Gly-Phe [extracellular space] → ADP [cytosol] + Phosphate [cytosol] + H+ [cytosol] + Gly-Phe [cytosol]
   Genes: LHA_RS05845

16. SERt2, EC 2.A.42.-.-
   L-Serine [extracellular space] + H+ [extracellular space] ⇌ L-Serine [cytosol] + H+ [cytosol]
   Genes: LHA_RS06970

17. Gly-Cys ABC transporters, EC 3.A.1.5.-
   H2O [cytosol] + ATP [cytosol] + Gly-Cys [extracellular space] → ADP [cytosol] + Phosphate [cytosol] + H+ [cytosol] + Gly-Cys [cytosol]
   Genes: LHA_RS05845

18. oligopeptide-transporting ATPase, EC 3.6.3.23, 3.A.1.5.-
   H2O [cytosol] + ATP [cytosol] + Gly-Gln [extracellular space] → ADP [cytosol] + Phosphate [cytosol] + H+ [cytosol] + Gly-Gln [cytosol]
   Genes: LHA_RS05845

19. Inorganic phosphate transporter, EC 2.A.20.-.-
   Phosphate [extracellular space] + H+ [extracellular space] ⇌ Phosphate [cytosol] + H+ [cytosol]
   Genes: LHA_RS00160 and LHA_RS12480

20. ZN2t4
   Zn2+ [cytosol] + H+ [extracellular space] + K+ [extracellular space] ⇌ Zn2+ [extracellular space] + H+ [cytosol] + K+ [cytosol]
   Genes: LHA_RS12905

21. Gly-Try ABC transporters, EC 3.A.1.5.-
   H2O [cytosol] + ATP [cytosol] + Gly-Tyr [extracellular space] → ADP [cytosol] + Phosphate [cytosol] + H+ [cytosol] + Gly-Tyr [cytosol]
   Genes: LHA_RS05845

22. Proton sodium antiport
   H+ [cytosol] + Na+ [extracellular space] ⇌ H+ [extracellular space] + Na+ [cytosol]
   Genes: LHA_RS14710 or (LHA_RS05695 and LHA_RS10055) or (LHA_RS05695 and LHA_RS10055)

23. Tetradecanoate transport via proton symport
   H+ [extracellular space] + Myristic acid [extracellular space] ⇌ H+ [cytosol] + Myristic acid [cytosol]
   Genes: LHA_RS10650

24. cobalt transport in/out via permease (no H+)
   Co2+ [cytosol] ⇌ Co2+ [extracellular space]
   Genes: LHA_RS01945 and LHA_RS03475

25. L-methionine S-oxide transport via ABC system
   H2O [cytosol] + ATP [cytosol] + L-Methionine S-oxide [extracellular space] → ADP [cytosol] + Phosphate [cytosol] + H+ [cytosol] + L-Methionine S-oxide [cytosol]
   Genes: LHA_RS03600 and LHA_RS03595

26. chlorideion transport out via diffusion
   Cl- [cytosol] ⇌ Cl- [extracellular space]
   Genes: LHA_RS14190

27. oligopeptide-transporting ATPase, EC 3.6.3.23, 3.A.1.5.-
   H2O [cytosol] + ATP [cytosol] + Ala-Leu [extracellular space] → ADP [cytosol] + Phosphate [cytosol] + H+ [cytosol] + Ala-Leu [cytosol]
   Genes: LHA_RS05845

28. cadminum transport out via antiport
   H+ [extracellular space] + K+ [extracellular space] + Cd2+ [cytosol] ⇌ H+ [cytosol] + K+ [cytosol] + Cd2+ [extracellular space]
   Genes: LHA_RS12905

29. oligopeptide-transporting ATPase, EC 3.6.3.23
   H2O [cytosol] + ATP [cytosol] + gly-asp-L [extracellular space] → ADP [cytosol] + Phosphate [cytosol] + H+ [cytosol] + gly-asp-L [cytosol]
   Genes: LHA_RS05845

30. Hypoxanthine ion-coupled transport
   H+ [extracellular space] + HYXN [extracellular space] ⇌ H+ [cytosol] + HYXN [cytosol]
   Genes: LHA_RS00990

31. Dipeptide transport via ABC system (gly-pro-L), EC 3.A.1.5.-
   H2O [cytosol] + ATP [cytosol] + gly-pro-L [extracellular space] → ADP [cytosol] + Phosphate [cytosol] + H+ [cytosol] + gly-pro-L [cytosol]
   Genes: LHA_RS05845

32. sulfate transport in via proton symport, EC 2.A.53.-.-
   Sulfate [extracellular space] + H+ [extracellular space] ⇌ Sulfate [cytosol] + H+ [cytosol]
   Genes: LHA_RS13180

33. cytochrome-c oxidase (H+/e- = 2), EC 1.9.3.1
   0.5 O2 [cytosol] + 6 H+ [cytosol] + 2 Cytochrome c2+ [cytosol] ⇌ H2O [cytosol] + 4 H+ [extracellular space] + 2 Cytochrome c3+ [cytosol]
   Genes: LHA_RS00530 and LHA_RS00520 and LHA_RS00515

34. Gly-Leu ABC transporters, EC 3.A.1.5.-
   H2O [cytosol] + ATP [cytosol] + Gly-Leu [extracellular space] → ADP [cytosol] + Phosphate [cytosol] + H+ [cytosol] + Gly-Leu [cytosol]
   Genes: LHA_RS05845

35. O2 transport via diffusion
   O2 [extracellular space] ⇌ O2 [cytosol]

36. Dipeptide transport via ABC system (gly-glu)
   H2O [cytosol] + ATP [cytosol] + gly-glu-L [extracellular space] → ADP [cytosol] + Phosphate [cytosol] + H+ [cytosol] + gly-glu-L [cytosol]
   Genes: LHA_RS05845

37. L-valine transport in via proton symport
   H+ [extracellular space] + L-Valine [extracellular space] ⇌ H+ [cytosol] + L-Valine [cytosol]
   Genes: LHA_RS14205

38. oligopeptide-transporting ATPase, EC 3.6.3.23, 3.A.1.5.-
   H2O [cytosol] + ATP [cytosol] + Ala-Gln [extracellular space] → ADP [cytosol] + Phosphate [cytosol] + H+ [cytosol] + Ala-Gln [cytosol]
   Genes: LHA_RS05845

39. Dipeptide transport via ABC system (met-ala), EC 3.A.1.5.-
   H2O [cytosol] + ATP [cytosol] + met-L-ala-L [extracellular space] → ADP [cytosol] + Phosphate [cytosol] + H+ [cytosol] + met-L-ala-L [cytosol]
   Genes: LHA_RS05845

40. Dipeptide transport via ABC system (gly-asn), EC 3.A.1.5.-
   H2O [cytosol] + ATP [cytosol] + gly-asn-L [extracellular space] → ADP [cytosol] + Phosphate [cytosol] + H+ [cytosol] + gly-asn-L [cytosol]
   Genes: LHA_RS05845

41. Octadecanoate transport via proton symport
   H+ [extracellular space] + ocdca [extracellular space] ⇌ H+ [cytosol] + ocdca [cytosol]
   Genes: LHA_RS10650

42. oligopeptide-transporting ATPase, EC 3.6.3.23, 3.A.1.5.-
   H2O [cytosol] + ATP [cytosol] + Ala-His [extracellular space] → ADP [cytosol] + Phosphate [cytosol] + H+ [cytosol] + Ala-His [cytosol]
   Genes: LHA_RS05845

43. CO2 transporter via diffusion
   CO2 [extracellular space] ⇌ CO2 [cytosol]

44. Ammonia transport via diffusion
   NH3 [extracellular space] → NH3 [cytosol]

45. Glycoaldehydye reversible transport
   Glycolaldehyde [cytosol] → Glycolaldehyde [extracellular space]

46. Copper transport via ABC system
   H2O [cytosol] + ATP [cytosol] + Cu2+ [extracellular space] → ADP [cytosol] + Phosphate [cytosol] + Cu2+ [cytosol] + H+ [cytosol]
   Genes: LHA_RS02590

47. Copper-transporting ATPase, EC 3.6.3.-, 3.6.3.4, 3.A.3.-.-
   H2O [cytosol] + ATP [cytosol] + Cu2+ [cytosol] → ADP [cytosol] + Phosphate [cytosol] + Cu2+ [extracellular space] + H+ [cytosol]
   Genes: LHA_RS02590

48. Mg2+-importing ATPase, EC 3.6.3.2, 7.2.2.m
   H2O [cytosol] + ATP [cytosol] + Mg [extracellular space] → ADP [cytosol] + Phosphate [cytosol] + H+ [cytosol] + Mg [cytosol]

49. magnesium transport in/out via permease (no H+), EC 1.A.35.-.-
   Mg [cytosol] ⇌ Mg [extracellular space]
   Genes: LHA_RS01945 and LHA_RS03475

50. EX_pro_L_e
   L-Proline [cytosol] ⇌ L-Proline [extracellular space]
   Genes: LHA_RS00615 and LHA_RS11780 and LHA_RS12340

51. L-proline transport in via proton symport
   H+ [extracellular space] + L-Proline [extracellular space] ⇌ H+ [cytosol] + L-Proline [cytosol]
   Genes: LHA_RS00615 and LHA_RS11780 and LHA_RS12340

Genes: LHA_RS03600, LHA_RS03595, LHA_RS02590, LHA_RS05845, LHA_RS00160, LHA_RS12480, LHA_RS14205, LHA_RS01375, LHA_RS04890, LHA_RS04880, LHA_RS04875, LHA_RS04885, LHA_RS04240, LHA_RS11670, LHA_RS11665, LHA_RS04235, LHA_RS13675, LHA_RS12705, LHA_RS12710, LHA_RS10650, LHA_RS06970, LHA_RS12905, LHA_RS00615, LHA_RS11780, LHA_RS12340, LHA_RS14710, LHA_RS05695, LHA_RS10055, LHA_RS01945, LHA_RS03475, LHA_RS14190, LHA_RS00990, LHA_RS13180, LHA_RS00530, LHA_RS00520, LHA_RS00515

Subsystem: Transport